# Monobactam biosynthesis - Duncaniella sp. C9
KEGG pathway duq00261
Organism: Duncaniella sp. C9 (Prokaryotes > Bacteria > Bacteroidota > Duncaniella)
Genes are placed on KEGG's reference pathway by orthology. The organism may not use every step.
Only part of this genome's gene assignments is listed here.
Class: Metabolism > Biosynthesis of other secondary metabolites

[Reactions]
  L-Aspartate => 4-Phospho-L-aspartate. ATP + L-Aspartate <=> ADP + 4-Phospho-L-aspartate (R00480, EC 2.7.2.4). Catalysed by bifunctional aspartokinase / homoserine dehydrogenase 1: thrA (E7745_06445).
